Cardiolipin Biosynthesis CL(10:0/10:0/25:0/25:0) (SMP0597222)

Organism: Rattus norvegicus
Category: Metabolite Pathway / Metabolic
Propagated by homology from SMP0175582

Description:
Cardiolipin (CL) is an important component of the inner mitochondrial membrane where it constitutes about 20% of the total lipid composition. It is essential for the optimal function of numerous enzymes that are involved in mitochondrial energy metabolism (Wikipedia). Cardiolipin biosynthesis occurs mainly in the mitochondria, but there also exists an alternative synthesis route for CDP-diacylglycerol that takes place in the endoplasmic reticulum. This second route may supplement this pathway. All membrane-localized enzymes are coloured dark green in the image. First, dihydroxyacetone phosphate (or glycerone phosphate) from glycolysis is used by the cytosolic enzyme glycerol-3-phosphate dehydrogenase [NAD(+)] to synthesize sn-glycerol 3-phosphate. Second, the mitochondrial outer membrane enzyme glycerol-3-phosphate acyltransferase esterifies an acyl-group to the sn-1 position of sn-glycerol 3-phosphate to form 1-acyl-sn-glycerol 3-phosphate (lysophosphatidic acid or LPA). Third, the enzyme 1-acyl-sn-glycerol-3-phosphate acyltransferase converts LPA into phosphatidic acid (PA or 1,2-diacyl-sn-glycerol 3-phosphate) by esterifying an acyl-group to the sn-2 position of the glycerol backbone. PA is then transferred to the inner mitochondrial membrane to continue cardiolipin synthesis. Fourth, magnesium-dependent phosphatidate cytidylyltransferase catalyzes the conversion of PA into CDP-diacylglycerol. Fifth, CDP-diacylglycerol--glycerol-3-phosphate 3-phosphatidyltransferase synthesizes phosphatidylglycerophosphate (PGP). Sixth, phosphatidylglycerophosphatase and protein-tyrosine phosphatase dephosphorylates PGP to form phosphatidylglycerol (PG). Last, cardiolipin synthase catalyzes the synthesis of cardiolipin by transferring a phosphatidyl group from a second CDP-diacylglycerol to PG. It requires a divalent metal cation cofactor.

References:
PMID 15057822, PMID 22673903, PMID 15489334, PMID 15632090